Nucleotides in an organism or community that the file does not name
Subsystem of SRR9220386.asm1 (Gibbons-Lab/2021_microbiome_course_data), a genome-scale metabolic model of an organism or community that the file does not name. It holds 7 reactions and 5 genes.
The model file names no subsystems; reactions are grouped by the subsystem or pathway that their identifiers have in BiGG, VMH, KEGG or MetaCyc, so a group may be only a fragment of its pathway.

1. Adenylate kinase (d form)
   DAMP + DATP ⇌ 2 DADP  (cytosol)
   Genes: k141_42_93
   MetaNetX MNXR95454

2. ADPglucose diphosphatase, EC 3.6.1.13, 3.6.1.21, 3.6.1.9
   ADPglucose + H2O → AMP + D-Glucose 1-phosphate + 2 H+  (cytosol)
   Genes: k141_44_117
   KEGG R00951; MetaNetX MNXR95478

3. 3'-Phospho-5'-adenylyl sulfate 3'-phosphohydrolase, EC 3.1.3.7
   H2O + 3'-Phosphoadenylyl sulfate → Adenosine 5'-phosphosulfate + Phosphate  (cytosol)
   Genes: k141_32_8
   KEGG R00508; MetaNetX MNXR96322

4. Adenylate kinase
   CMP + CTP ⇌ 2 CDP  (cytosol)
   Genes: k141_42_93
   MetaNetX MNXR96876

5. Adenylate kinase
   CTP + DCMP ⇌ CDP + DCDP  (cytosol)
   Genes: k141_42_93
   MetaNetX MNXR97054

6. Nucleoside-diphosphate kinase (ATP dIDP), EC 2.7.4.6
   ATP + DIDP; 2'-deoxyinosine-5'-diphosphate(3-) ⇌ ADP + DITP(4-)  (cytosol)
   Genes: k141_22_6
   Rhea 30939, 30940; KEGG R03530; MetaNetX MNXR101934

7. Sulfate adenylyltransferase, EC 2.7.7.4
   ATP + H+ + Sulfate → Adenosine 5'-phosphosulfate + Diphosphate  (cytosol)
   Genes: k141_20_108
   Rhea 18133, 18134; KEGG R00529; MetaNetX MNXR104240

Genes: k141_42_93, k141_44_117, k141_32_8, k141_22_6, k141_20_108